AGORA2 Escherichia coli KTE105: Histidine metabolism
Organism: Escherichia coli KTE105
17 reactions and 21 genes.

reaction | equation | compartment | EC | gene rule | PMID
ATP phosphoribosyltransferase | ATP + 5-Phospho-alpha-D-ribose 1-diphosphate → Diphosphate + 1-(5-Phosphoribosyl)-ATP | cytosol | 2.4.2.17 | 1169373.3.2132_1.peg | -
phosphoribosyl-ATP pyrophosphatase | Water + 1-(5-Phosphoribosyl)-ATP → proton + Diphosphate + 1-(5-Phosphoribosyl)-AMP | cytosol | 3.6.1.31 | 1169373.3.2139_5_4.peg | -
phosphoribosyl-AMP cyclohydrolase | Water + 1-(5-Phosphoribosyl)-AMP → 1-(5-Phosphoribosyl)-5-[(5-phosphoribosylamino)methylideneamino]imidazole-4-carboxamide | cytosol | 3.5.4.19 | 1169373.3.2139_5_4.peg | -
1-(5-phosphoribosyl)-5-[(5-phosphoribosylamino)methylideneamino)imidazole-4-carboxamide isomerase | 1-(5-Phosphoribosyl)-5-[(5-phosphoribosylamino)methylideneamino]imidazole-4-carboxamide ⇌ 5-[(5-phospho-1-deoxyribulos-1-ylamino)methylideneamino]-1-(5-phosphoribosyl)imidazole-4-carboxamide | cytosol | 5.3.1.16 | 1169373.3.2137_6.peg | -
Imidazole-glycerol-3-phosphate synthase | L-glutamine + 5-[(5-phospho-1-deoxyribulos-1-ylamino)methylideneamino]-1-(5-phosphoribosyl)imidazole-4-carboxamide → 5-Amino-1-(5-Phospho-D-ribosyl)imidazole-4-carboxamide + D-erythro-1-(Imidazol-4-yl)glycerol 3-phosphate + L-glutamate + proton | cytosol | 2.4.2.- | 1169373.3.2136_7.peg | -
imidazoleglycerol-phosphate dehydratase | D-erythro-1-(Imidazol-4-yl)glycerol 3-phosphate → Water + 3-(Imidazol-4-yl)-2-oxopropyl phosphate | cytosol | 4.2.1.19 | 1169373.3.2135_11_8.peg | -
Histidinol-phosphate aminotransferase (EC 2.6.1.9) | 2-Oxoglutarate + L-Histidinol phosphate ⇌ L-glutamate + 3-(Imidazol-4-yl)-2-oxopropyl phosphate | cytosol | 2.6.1.9 | 1169373.3.2134_9.peg | -
formimidoylglutamase | N-Formimidoyl-L-glutamate + Water + proton → Formamide + L-glutamate | cytosol | 3.5.3.8 | WI7_RS02555 | -
histidinol-phosphatase | Water + L-Histidinol phosphate → L-Histidinol + hydrogenphosphate | cytosol | 3.1.3.15 | 1169373.3.2135_11_8.peg | -
histidinol dehydrogenase | Water + L-Histidinol + 2 Nicotinamide adenine dinucleotide → 3 proton + L-histidine + 2 Nicotinamide adenine dinucleotide - reduced | cytosol | 1.1.1.23 | 1169373.3.2133_15.peg | -
Histidase | L-histidine → Ammonium + Urocanate | cytosol | 4.3.1.3 | WP_001316209.1 or WI7_RS0123175 | -
Histidine Decarboxylase | proton + L-histidine → Carbon dioxide + Histamine | cytosol | 4.1.1.22, 4.1.1.28 | WP_001005579.1 or WI7_RS02800 | -
L-histidinol:NAD+ oxidoreductase | L-Histidinol + Nicotinamide adenine dinucleotide ⇌ proton + L-Histidinal + Nicotinamide adenine dinucleotide - reduced | cytosol | - | (WP_001376955.1 or WI7_RS12785) or (WP_001376955.1 or WI7_RS12785) | -
L-histidinal:NAD+ oxidoreductase | Water + L-Histidinal + Nicotinamide adenine dinucleotide → 2 proton + L-histidine + Nicotinamide adenine dinucleotide - reduced | cytosol | - | (WI7_RS12785 or WP_001376955.1) or (WI7_RS12785 or WP_001376955.1) | -
Imidazole Acetaldeyde Dehydrogenase | Water + imidazole-4-acetaldehyde + Nicotinamide adenine dinucleotide → 2 proton + imidazol-4-ylacetate + Nicotinamide adenine dinucleotide - reduced | cytosol | 1.2.1.3 | WP_000115926.1 or WP_000153502.1 or WP_001309845.1 or WP_001075682.1 or WP_001065562.1 | -
iad[c] amidohydrolase | Water + Indole-3-acetamide → indole-3-acetate + Ammonium | cytosol | 3.5.1.4 | WI7_RS21620 | -
N-Formyl-L-aspartate amidohydrolase | Water + N-Formyl-L-aspartate ⇌ L-aspartate + Formate | cytosol | - | WI7_RS14285 | -

Genes: 1169373.3.2132_1.peg, WI7_RS02555, WP_001316209.1, WI7_RS0123175, WP_001005579.1, WI7_RS02800, 1169373.3.2133_15.peg, WP_001376955.1, WI7_RS12785, 1169373.3.2135_11_8.peg, 1169373.3.2134_9.peg, 1169373.3.2136_7.peg, WP_000115926.1, WP_000153502.1, WP_001309845.1, WP_001075682.1, WP_001065562.1, WI7_RS21620, WI7_RS14285, 1169373.3.2139_5_4.peg, 1169373.3.2137_6.peg